Generated by homology with MetaCyc database (JunGeng/Microbiota-D3): type I lipoteichoic acid biosynthesis (S. aureus)
Organism: an organism or community that the file does not name
5 reactions and 5 genes.

1. diacylglycerol kinase (DIACYLGLYKIN-RXN), EC 2.7.1.107
   ATP + 1,2-Diacyl-sn-glycerol => ADP + 1-acyl-2-hexadecenoyl-sn-glycero-3-phosphate + H+  (system)
   Genes: WP_012741602.1

2. phosphatidate cytidylyltransferase;CTP:phosphatidate cytidyltransferase;CDP-diacylglycerol synthase (CDPDIGLYSYN-RXN), EC 2.7.7.41
   CTP + 1-acyl-2-hexadecenoyl-sn-glycero-3-phosphate + H+ => CDP-DAG + diphosphate  (system)
   Genes: WP_012742610.1

3. CDP-diacylglycerol glycerol-3-phosphate 3-phosphatidyltransferase;phosphatidylglycerophosphate synthase;CDP-diacylglycerol--glycerol-3-phosphate 3-phosphatidyltransferase;phosphatidylglycerolphosphate synthase (PHOSPHAGLYPSYN-RXN), EC 2.7.8.5
   CDP-DAG + sn-glycerol 3-phosphate => CMP + 1-(3-sn-phosphatidyl)-sn-glycerol 3-phosphate + H+  (system)
   Genes: WP_012742518.1

4. D-alanine--[D-alanyl carrier protein] ligase;D-alanine--[D-alanine carrier protein] ligase (RXN-18014), EC 6.2.1.54
   ATP + D-alanine + ACP => AMP + D-Ala-DltC + diphosphate  (system)
   Genes: WP_012743482.1

5. undecaprenyl phosphate-N-acetyl-alpha-D-glucosamine transferase (RXN-18036)
   di-trans,octa-cis-undecaprenyl phosphate + UDP-N-acetyl-alpha-D-glucosamine => N-acetyl-alpha-D-glucosaminyl-phospho-ditrans,octacis-undecaprenol + UDP  (system)
   Genes: WP_095206528.1

Genes: WP_012741602.1, WP_012742610.1, WP_012743482.1, WP_095206528.1, WP_012742518.1